AGORA 1.03 Veillonella dispar ATCC 17748: Transport, extracellular
Organism: Veillonella dispar ATCC 17748
146 reactions and 76 genes.

reaction | equation | compartment | EC | gene rule | PMID
13PPDt: 1,3-propanediol transporter via diffusion | Propane-1,3-diol [extracellular space] ⇌ Propane-1,3-diol [cytosol] | several | - | - | -
26DAPt2r: meso-2,6-Diaminoheptanedioate transport via proton symport, reversible | meso-2,6-Diaminoheptanedioate [extracellular space] + H+ [extracellular space] ⇌ meso-2,6-Diaminoheptanedioate [cytosol] + H+ [cytosol] | several | - | - | -
3MOPt2r: 3-Methyl-2-oxopentanoate transport via proton symport reversible | 3-methyl-2-oxopentanoate [extracellular space] + H+ [extracellular space] ⇌ 3-methyl-2-oxopentanoate [cytosol] + H+ [cytosol] | several | - | - | -
4ABZt2: 4-aminobenzoic acid transport via proton symport | 4-Aminobenzoate [extracellular space] + H+ [extracellular space] → 4-Aminobenzoate [cytosol] + H+ [cytosol] | several | - | - | -
4HBZt2: 4-Hydroxybenzoate transport via proton symport | 4-hydroxybenzoate [extracellular space] + H+ [extracellular space] ⇌ 4-hydroxybenzoate [cytosol] + H+ [cytosol] | several | - | - | -
ACALDt: Acetaldehyde Reversible Transport | acetaldehyde [extracellular space] ⇌ acetaldehyde [cytosol] | several | - | - | -
ACGApts: N-Acetyl-D-glucosamine transport via PEP:Pyr PTS | N-acetyl-D-glucosamine [extracellular space] + Phosphoenolpyruvate [cytosol] → N-acetyl-D-glucosamine 6-phosphate(2-) [cytosol] + pyruvate [cytosol] | several | - | g.2193.peg.1465 and g.2193.peg.1341 and unknown genes | -
PYRt2r: Transport of Pyruvate Reversible via Proton Symport | H+ [extracellular space] + pyruvate [extracellular space] ⇌ H+ [cytosol] + pyruvate [cytosol] | several | - | - | -
ACt2r: Acetate Reversible Transport via Proton Symport | acetate [extracellular space] + H+ [extracellular space] ⇌ acetate [cytosol] + H+ [cytosol] | several | - | - | -
ADOCBLabc: Adenosylcobalamin transport via ABC system | Adenosylcobalamin [extracellular space] + ATP [cytosol] + H2O [cytosol] → Adenosylcobalamin [cytosol] + ADP [cytosol] + H+ [cytosol] + phosphate [cytosol] | several | - | g.2193.peg.460 and unknown genes | -
AKGt2r: 2-oxoglutarate reversible transport via symport | 2-Oxoglutarate [extracellular space] + H+ [extracellular space] ⇌ 2-Oxoglutarate [cytosol] + H+ [cytosol] | several | - | g.2193.peg.1724 or g.2193.peg.773 | -
ALAASPabc: L-alanyl-L-aspartate transport via ABC system | L-alanyl-L-aspartate [extracellular space] + ATP [cytosol] + H2O [cytosol] → ADP [cytosol] + L-alanyl-L-aspartate [cytosol] + H+ [cytosol] + phosphate [cytosol] | several | - | (g.2193.peg.390 or g.2193.peg.1622) or g.2193.peg.593 or g.2193.peg.28 or (g.2193.peg.1679 or g.2193.peg.172 or g.2193.peg.1018 or g.2193.peg.1656) | -
ALAGLNabc: L-alanyl-L-glutamine transport via ABC system | L-alanyl-L-glutamine [extracellular space] + ATP [cytosol] + H2O [cytosol] → ADP [cytosol] + L-alanyl-L-glutamine [cytosol] + H+ [cytosol] + phosphate [cytosol] | several | - | (g.2193.peg.390 or g.2193.peg.1622) or g.2193.peg.593 or g.2193.peg.28 or (g.2193.peg.1656 or g.2193.peg.1018 or g.2193.peg.172 or g.2193.peg.1679) | -
ALAGLUabc: L-alanyl-L-glutamate transport via ABC system | L-alanyl-L-glutamate [extracellular space] + ATP [cytosol] + H2O [cytosol] → ADP [cytosol] + L-alanyl-L-glutamate [cytosol] + H+ [cytosol] + phosphate [cytosol] | several | - | (g.2193.peg.1622 or g.2193.peg.390) or g.2193.peg.593 or g.2193.peg.28 or (g.2193.peg.1656 or g.2193.peg.1018 or g.2193.peg.172 or g.2193.peg.1679) | -
ALAGLYabc: L-alanylglycine transport via ABC system | L-alanylglycine [extracellular space] + ATP [cytosol] + H2O [cytosol] → ADP [cytosol] + L-alanylglycine [cytosol] + H+ [cytosol] + phosphate [cytosol] | several | - | (g.2193.peg.390 or g.2193.peg.1622) or g.2193.peg.593 or g.2193.peg.28 or (g.2193.peg.1656 or g.2193.peg.1018 or g.2193.peg.172 or g.2193.peg.1679) | -
ALAHISabc: L-alanyl-L-histidine transport via ABC system | L-alanyl-L-histidine [extracellular space] + ATP [cytosol] + H2O [cytosol] → ADP [cytosol] + L-alanyl-L-histidine [cytosol] + H+ [cytosol] + phosphate [cytosol] | several | - | (g.2193.peg.390 or g.2193.peg.1622) or g.2193.peg.593 or g.2193.peg.28 or (g.2193.peg.1018 or g.2193.peg.172 or g.2193.peg.1679 or g.2193.peg.1656) | -
ALALEUabc: L-alanyl-L-leucine transport via ABC system | L-alanyl-L-leucine [extracellular space] + ATP [cytosol] + H2O [cytosol] → ADP [cytosol] + L-alanyl-L-leucine [cytosol] + H+ [cytosol] + phosphate [cytosol] | several | - | (g.2193.peg.1622 or g.2193.peg.390) or g.2193.peg.593 or g.2193.peg.28 or (g.2193.peg.1018 or g.2193.peg.1679 or g.2193.peg.172 or g.2193.peg.1656) | -
ALATHRabc: L-alanyl-L-threonine transport via ABC system | L-alanyl-L-threonine [extracellular space] + ATP [cytosol] + H2O [cytosol] → ADP [cytosol] + L-alanyl-L-threonine [cytosol] + H+ [cytosol] + phosphate [cytosol] | several | - | (g.2193.peg.1622 or g.2193.peg.390) or g.2193.peg.593 or g.2193.peg.28 or (g.2193.peg.1656 or g.2193.peg.1018 or g.2193.peg.172 or g.2193.peg.1679) | -
ALAt2r: L-Alanine Reversible Transport via Proton Symport | L-alanine [extracellular space] + H+ [extracellular space] ⇌ L-alanine [cytosol] + H+ [cytosol] | several | - | - | -
AMPt2: AMP transport in via proton symport, irreversible | AMP [extracellular space] + H+ [extracellular space] → AMP [cytosol] + H+ [cytosol] | several | - | - | -
ARBTpts: arbutin transport via PEP:Pyr PTS | Arbutin [extracellular space] + Phosphoenolpyruvate [cytosol] → Arbutin 6-phosphate [cytosol] + pyruvate [cytosol] | several | - | g.2193.peg.1465 and unknown gene and g.2193.peg.1341 and unknown genes | -
ASNt2r: L-asparagine reversible transport via proton symport | L-asparagine [extracellular space] + H+ [extracellular space] ⇌ L-asparagine [cytosol] + H+ [cytosol] | several | - | g.2193.peg.697 | -
ASPt2r: L-aspartate reversible transport via proton symport | L-aspartate(1-) [extracellular space] + H+ [extracellular space] ⇌ L-aspartate(1-) [cytosol] + H+ [cytosol] | several | - | g.2193.peg.697 and unknown gene | -
BTNabc: Biotin transport via ABC system | ATP [cytosol] + Biotin [extracellular space] + H2O [cytosol] → ADP [cytosol] + Biotin [cytosol] + H+ [cytosol] + phosphate [cytosol] | several | - | g.2193.peg.1296 or g.2193.peg.97 | -
BUTSO3abc: butanesulfonate transport via ABC system | ATP [cytosol] + butanesulfonate [extracellular space] + H2O [cytosol] → ADP [cytosol] + butanesulfonate [cytosol] + H+ [cytosol] + phosphate [cytosol] | several | - | g.2193.peg.1611 and unknown genes | -
CAt4i: Calcium transport via proton antiport, irreversible | calcium(2+) [extracellular space] + H+ [cytosol] → calcium(2+) [cytosol] + H+ [extracellular space] | several | - | unknown gene | -
CBL1abc: Cob(1)alamin transport via ABC system | ATP [cytosol] + Cob(I)alamin [extracellular space] + H2O [cytosol] → ADP [cytosol] + Cob(I)alamin [cytosol] + H+ [cytosol] + phosphate [cytosol] | several | 3.6.3.33 | unknown genes and g.2193.peg.460 and unknown gene | -
CBL2abc: Cob(II)alamin transport via ABC system | ATP [cytosol] + Cob(II)alamin [extracellular space] + H2O [cytosol] → ADP [cytosol] + Cob(II)alamin [cytosol] + H+ [cytosol] + phosphate [cytosol] | several | - | g.2193.peg.460 and unknown genes | -
CD2abc1: cadmium transport out via ABC system | ATP [cytosol] + Cadmium [cytosol] + H2O [cytosol] → ADP [cytosol] + Cadmium [extracellular space] + H+ [cytosol] + phosphate [cytosol] | several | 3.6.3.3, 3.6.3.46 | g.2193.peg.1778 or g.2193.peg.1180 | -
CGLYabc: L-cysteinylglycine transport via ABC system | ATP [cytosol] + L-cysteinylglycine [extracellular space] + H2O [cytosol] → ADP [cytosol] + L-cysteinylglycine [cytosol] + H+ [cytosol] + phosphate [cytosol] | several | - | (g.2193.peg.1622 or g.2193.peg.390) or g.2193.peg.593 or g.2193.peg.28 or (g.2193.peg.1018 or g.2193.peg.1679 or g.2193.peg.172 or g.2193.peg.1656) | -
CO2t: CO2 Transporter via Diffusion | CO2 [extracellular space] ⇌ CO2 [cytosol] | several | - | unknown gene | -
CYSt2r: L-cysteine reversible transport via proton symport | L-cysteine [extracellular space] + H+ [extracellular space] ⇌ L-cysteine [cytosol] + H+ [cytosol] | several | - | - | -
Coabc: Cobalt transport via ABC system | ATP [cytosol] + Co2+ [extracellular space] + H2O [cytosol] → ADP [cytosol] + Co2+ [cytosol] + H+ [cytosol] + phosphate [cytosol] | several | - | - | -
DALAt2r: D-Alanine Transport via Proton Symport | D-alanine [extracellular space] + H+ [extracellular space] ⇌ D-alanine [cytosol] + H+ [cytosol] | several | - | g.2193.peg.1322 or (g.2193.peg.1322 and unknown gene) | -
DCYTt2r: deoxycytidine transport in via proton symport reversible | Deoxycytidine [extracellular space] + H+ [extracellular space] ⇌ Deoxycytidine [cytosol] + H+ [cytosol] | several | - | - | -
DRIBabc: Deoxyribose transport via ABC system | ATP [cytosol] + 2-deoxy-D-ribose [extracellular space] + H2O [cytosol] → ADP [cytosol] + 2-deoxy-D-ribose [cytosol] + H+ [cytosol] + phosphate [cytosol] | several | - | g.2193.peg.39 and g.2193.peg.429 and g.2193.peg.194 and g.2193.peg.413 | -
DSERt2r: d_Serine transport via proton symport | H+ [extracellular space] + D-serine [extracellular space] ⇌ H+ [cytosol] + D-serine [cytosol] | several | - | g.2193.peg.1322 | -
D_LACt2: D-Lactate Transport via Proton Symport | H+ [extracellular space] + (R)-lactate [extracellular space] ⇌ H+ [cytosol] + (R)-lactate [cytosol] | several | - | - | -
ETHSO3abc: ethanesulfonate transport via ABC system | ATP [cytosol] + ethanesulfonate [extracellular space] + H2O [cytosol] → ADP [cytosol] + ethanesulfonate [cytosol] + H+ [cytosol] + phosphate [cytosol] | several | - | unknown genes and g.2193.peg.1611 | -
FE2abc: iron (II) transport via ABC system | ATP [cytosol] + Fe2+ [extracellular space] + H2O [cytosol] → ADP [cytosol] + Fe2+ [cytosol] + H+ [cytosol] + phosphate [cytosol] | several | - | g.2193.peg.1505 | -
FE2DH: Fe2 NAD oxidoreductase | 2 Fe2+ + H+ + NAD+ ⇌ 2 Fe3+ + NADH | cytosol | - | g.2193.peg.947 | -
FE3abc: iron (III) transport via ABC system | ATP [cytosol] + Fe3+ [extracellular space] + H2O [cytosol] → ADP [cytosol] + Fe3+ [cytosol] + H+ [cytosol] + phosphate [cytosol] | several | 3.6.3.30 | unknown gene | -
FEDCabc: iron (III) dicitrate transport via ABC system | ATP [cytosol] + 2 Citrate [extracellular space] + Fe3+ [extracellular space] + H2O [cytosol] → ADP [cytosol] + 2 Citrate [cytosol] + Fe3+ [cytosol] + H+ [cytosol] + phosphate [cytosol] | several | - | g.2193.peg.816 | -
FOLt: Folate transport via proton simport | Folate [extracellular space] + H+ [extracellular space] ⇌ Folate [cytosol] + H+ [cytosol] | several | - | unknown gene | -
FORt2r: formate transport in via proton symport | Formate [extracellular space] + H+ [extracellular space] ⇌ Formate [cytosol] + H+ [cytosol] | several | - | - | -
FRUpts: D-fructose transport via PEP:Pyr PTS | D-Fructose [extracellular space] + Phosphoenolpyruvate [cytosol] → D-Fructose 1-phosphate [cytosol] + pyruvate [cytosol] | several | - | g.2193.peg.1337 and g.2193.peg.1341 and g.2193.peg.1465 and g.2193.peg.1337 and g.2193.peg.1337 | -
FUMt2r: fumarate reversible transport via symport | Fumarate [extracellular space] + H+ [extracellular space] ⇌ Fumarate [cytosol] + H+ [cytosol] | several | - | g.2193.peg.697 | -
GALTpts: Galactitol transport via PEP:Pyr PTS | galactitol [extracellular space] + Phosphoenolpyruvate [cytosol] → Galactitol 1-phosphate [cytosol] + pyruvate [cytosol] | several | - | g.2193.peg.1341 and unknown gene and g.2193.peg.1465 and unknown genes | -
GAMpts: D-glucosamine transport via PEP:Pyr PTS | D-Glucosamine [extracellular space] + Phosphoenolpyruvate [cytosol] → D-Glucosamine 6-phosphate [cytosol] + pyruvate [cytosol] | several | - | g.2193.peg.1341 and g.2193.peg.1465 | -
GLCpts: D-glucose transport via PEP:Pyr PTS | D-glucose [extracellular space] + Phosphoenolpyruvate [cytosol] → D-Glucose 6-phosphate [cytosol] + pyruvate [cytosol] | several | - | unknown gene and g.2193.peg.1465 and unknown gene and g.2193.peg.1341 and unknown gene | -
GLNabc: L-glutamine transport via ABC system | ATP [cytosol] + L-glutamine [extracellular space] + H2O [cytosol] → ADP [cytosol] + L-glutamine [cytosol] + H+ [cytosol] + phosphate [cytosol] | several | 3.6.3.21 | unknown gene and (g.2193.peg.78 or g.2193.peg.567 or g.2193.peg.1419) and g.2193.peg.209 | -
GLNt2r: L-glutamine reversible transport via proton symport | L-glutamine [extracellular space] + H+ [extracellular space] ⇌ L-glutamine [cytosol] + H+ [cytosol] | several | - | - | -
GLUt2r: L-glutamate transport via proton symport, reversible | L-glutamate(1-) [extracellular space] + H+ [extracellular space] ⇌ L-glutamate(1-) [cytosol] + H+ [cytosol] | several | - | g.2193.peg.1591 | -
GLYASNabc: Glycyl-L-asparagine transport via ABC system | ATP [cytosol] + Glycyl-L-asparagine [extracellular space] + H2O [cytosol] → ADP [cytosol] + Glycyl-L-asparagine [cytosol] + H+ [cytosol] + phosphate [cytosol] | several | - | (g.2193.peg.390 or g.2193.peg.1622) or g.2193.peg.593 or g.2193.peg.28 or (g.2193.peg.1656 or g.2193.peg.1679 or g.2193.peg.172 or g.2193.peg.1018) | -
GLYASPabc: Glycyl-L-aspartate transport via ABC system | ATP [cytosol] + Glycyl-L-aspartate [extracellular space] + H2O [cytosol] → ADP [cytosol] + Glycyl-L-aspartate [cytosol] + H+ [cytosol] + phosphate [cytosol] | several | - | (g.2193.peg.1622 or g.2193.peg.390) or g.2193.peg.593 or g.2193.peg.28 or (g.2193.peg.172 or g.2193.peg.1679 or g.2193.peg.1018 or g.2193.peg.1656) | -
GLYC3Pt: glycerol-3-phosphate transport in via proton symport | Glycerol 3-phosphate [extracellular space] + H+ [extracellular space] ⇌ Glycerol 3-phosphate [cytosol] + H+ [cytosol] | several | - | g.2193.peg.1335 | -
GLYCYSabc: Gly-Cys ABC transporter | ATP [cytosol] + Gly-Cys [extracellular space] + H2O [cytosol] → ADP [cytosol] + Gly-Cys [cytosol] + H+ [cytosol] + phosphate [cytosol] | several | - | (g.2193.peg.390 or g.2193.peg.1622) or g.2193.peg.593 or g.2193.peg.28 or (g.2193.peg.1679 or g.2193.peg.172 or g.2193.peg.1018 or g.2193.peg.1656) | -
GLYCt: Glycerol Transport via Channel | Glycerol [cytosol] ⇌ Glycerol [extracellular space] | several | - | g.2193.peg.1042 | -
GLYGLNabc: Glycyl-L-glutamine transport via ABC system | ATP [cytosol] + Glycyl-L-glutamine [extracellular space] + H2O [cytosol] → ADP [cytosol] + Glycyl-L-glutamine [cytosol] + H+ [cytosol] + phosphate [cytosol] | several | - | (g.2193.peg.390 or g.2193.peg.1622) or g.2193.peg.593 or g.2193.peg.28 or (g.2193.peg.1018 or g.2193.peg.172 or g.2193.peg.1679 or g.2193.peg.1656) | -
GLYGLUabc: Glycyl-L-glutamate transport via ABC system | ATP [cytosol] + Glycyl-L-glutamate [extracellular space] + H2O [cytosol] → ADP [cytosol] + Glycyl-L-glutamate [cytosol] + H+ [cytosol] + phosphate [cytosol] | several | - | (g.2193.peg.390 or g.2193.peg.1622) or g.2193.peg.593 or g.2193.peg.28 or (g.2193.peg.1656 or g.2193.peg.172 or g.2193.peg.1679 or g.2193.peg.1018) | -
GLYLEUPEPT1tc: Transport of Glycylleucine by the Apical Pept1 Amino Acid Transporters | Glycylleucine [extracellular space] + H+ [extracellular space] → Glycylleucine [cytosol] + H+ [cytosol] | several | - | (g.2193.peg.1622 or g.2193.peg.390) or g.2193.peg.593 or g.2193.peg.28 or (g.2193.peg.1656 or g.2193.peg.1018 or g.2193.peg.172 or g.2193.peg.1679) | -
GLYMETabc: Glycyl-L-methionine transport via ABC system | ATP [cytosol] + Glycyl-L-methionine [extracellular space] + H2O [cytosol] → ADP [cytosol] + Glycyl-L-methionine [cytosol] + H+ [cytosol] + phosphate [cytosol] | several | - | (g.2193.peg.390 or g.2193.peg.1622) or g.2193.peg.593 or g.2193.peg.28 or (g.2193.peg.1018 or g.2193.peg.172 or g.2193.peg.1679 or g.2193.peg.1656) | -
GLYPHEabc: Glycyl-L-phenylalanine transport via ABC system | ATP [cytosol] + Glycylphenylalanine [extracellular space] + H2O [cytosol] → ADP [cytosol] + Glycylphenylalanine [cytosol] + H+ [cytosol] + phosphate [cytosol] | several | - | (g.2193.peg.1622 or g.2193.peg.390) or g.2193.peg.593 or g.2193.peg.28 or (g.2193.peg.1679 or g.2193.peg.172 or g.2193.peg.1018 or g.2193.peg.1656) | -
GLYPROabc: Glycyl-L-proline transport via ABC system | ATP [cytosol] + Glycylproline [extracellular space] + H2O [cytosol] → ADP [cytosol] + Glycylproline [cytosol] + H+ [cytosol] + phosphate [cytosol] | several | - | (g.2193.peg.390 or g.2193.peg.1622) or g.2193.peg.593 or g.2193.peg.28 or (g.2193.peg.1656 or g.2193.peg.172 or g.2193.peg.1679 or g.2193.peg.1018) | -
GLYTYRabc: Glycyl-L-tyrosine transport via ABC system | ATP [cytosol] + Glycyl-L-tyrosine [extracellular space] + H2O [cytosol] → ADP [cytosol] + Glycyl-L-tyrosine [cytosol] + H+ [cytosol] + phosphate [cytosol] | several | - | (g.2193.peg.1622 or g.2193.peg.390) or g.2193.peg.593 or g.2193.peg.28 or (g.2193.peg.1656 or g.2193.peg.1018 or g.2193.peg.1679 or g.2193.peg.172) | -
GLYt2r: Glycine Reversible Transport via Proton Symport | Glycine [extracellular space] + H+ [extracellular space] ⇌ Glycine [cytosol] + H+ [cytosol] | several | - | g.2193.peg.1322 | -
GUAt2r: guanine transport in via proton symport reversible | Guanine [extracellular space] + H+ [extracellular space] ⇌ Guanine [cytosol] + H+ [cytosol] | several | - | - | -
H2Ot: H2O Transport via Diffusion | H2O [extracellular space] ⇌ H2O [cytosol] | several | - | unknown gene | -
H2td: hydrogen transport | Hydrogen [cytosol] ⇌ Hydrogen [extracellular space] | several | - | - | -
HEMEti: Heme transport via ABC system | ATP [cytosol] + H2O [cytosol] + Protoheme [extracellular space] → ADP [cytosol] + H+ [cytosol] + Protoheme [cytosol] + phosphate [cytosol] | several | 3.6.3.41 | - | -
HEXSabc: hexanesulfonate transport via ABC system | ATP [cytosol] + H2O [cytosol] + hexanesulfonate [extracellular space] → ADP [cytosol] + H+ [cytosol] + hexanesulfonate [cytosol] + phosphate [cytosol] | several | - | unknown gene and g.2193.peg.1611 and unknown gene | -
HG2abc: Mercury (Hg+2) ABC transporter | ATP [cytosol] + H2O [cytosol] + Hg2+ [cytosol] → ADP [cytosol] + H+ [cytosol] + Hg2+ [extracellular space] + phosphate [cytosol] | several | - | g.2193.peg.1180 or g.2193.peg.1778 | -
HISt2r: L-histidine reversible transport via proton symport | H+ [extracellular space] + L-histidine [extracellular space] ⇌ H+ [cytosol] + L-histidine [cytosol] | several | - | - | -
HYXNt: Hypoxanthine Transport | Hypoxanthine [extracellular space] ⇌ Hypoxanthine [cytosol] | several | - | g.2193.peg.1827 | -
ILEabc: L-isoleucine transport via ABC system | ATP [cytosol] + H2O [cytosol] + L-isoleucine [extracellular space] → ADP [cytosol] + H+ [cytosol] + L-isoleucine [cytosol] + phosphate [cytosol] | several | - | g.2193.peg.1130 or g.2193.peg.1169 or g.2193.peg.1732 or g.2193.peg.1474 or g.2193.peg.1063 | -
ILEt2r: L-isoleucine reversible transport via proton symport | H+ [extracellular space] + L-isoleucine [extracellular space] ⇌ H+ [cytosol] + L-isoleucine [cytosol] | several | - | g.2193.peg.1858 | -
ISETACabc: isethionate transport via ABC system | ATP [cytosol] + H2O [cytosol] + Isethionic acid [extracellular space] → ADP [cytosol] + H+ [cytosol] + Isethionic acid [cytosol] + phosphate [cytosol] | several | - | unknown gene and g.2193.peg.1611 and unknown gene | -
Kt3r: potassium proton antiporter | H+ [extracellular space] + potassium [cytosol] ⇌ H+ [cytosol] + potassium [extracellular space] | several | - | g.2193.peg.906 or g.2193.peg.1064 or (g.2193.peg.1394 or g.2193.peg.250) | -
LCYSTabc: L-cysteate transport via ABC system | L-cysteate(1-) [extracellular space] + ATP [cytosol] + H2O [cytosol] → L-cysteate(1-) [cytosol] + ADP [cytosol] + H+ [cytosol] + phosphate [cytosol] | several | - | unknown gene and g.2193.peg.1611 and unknown gene | -
LEUabc: L-leucine transport via ABC system | ATP [cytosol] + H2O [cytosol] + L-leucine [extracellular space] → ADP [cytosol] + H+ [cytosol] + L-leucine [cytosol] + phosphate [cytosol] | several | - | g.2193.peg.1130 or g.2193.peg.1169 or g.2193.peg.1732 or g.2193.peg.1474 or g.2193.peg.1063 | -
LEUt2r: L-leucine reversible transport via proton symport | H+ [extracellular space] + L-leucine [extracellular space] ⇌ H+ [cytosol] + L-leucine [cytosol] | several | - | g.2193.peg.1858 | -
LYSt2r: L-lysine reversible transport via proton symport | H+ [extracellular space] + L-lysinium(1+) [extracellular space] ⇌ H+ [cytosol] + L-lysinium(1+) [cytosol] | several | - | g.2193.peg.1738 | -
L_LACt2r: L-Lactate Reversible Transport via Proton Symport | H+ [extracellular space] + (S)-lactate [extracellular space] ⇌ H+ [cytosol] + (S)-lactate [cytosol] | several | - | g.2193.peg.1188 | -
MALNAt: na1[c]/malate symporter | (S)-malate(2-) [extracellular space] + Sodium [extracellular space] ⇌ (S)-malate(2-) [cytosol] + Sodium [cytosol] | several | - | g.2193.peg.773 or g.2193.peg.1724 | -
MALTpts: maltose transport via PEP:Pyr PTS | Maltose [extracellular space] + Phosphoenolpyruvate [cytosol] → Maltose 6-phosphate [cytosol] + pyruvate [cytosol] | several | - | unknown gene and g.2193.peg.1465 and unknown gene and g.2193.peg.1341 | -
MALt2: L malate transport in via proton symport | H+ [extracellular space] + (S)-malate(2-) [extracellular space] → H+ [cytosol] + (S)-malate(2-) [cytosol] | several | - | g.2193.peg.697 or (g.2193.peg.1724 or g.2193.peg.773) | -
MANpts: D-mannose transport via PEP:Pyr PTS | D-Mannose [extracellular space] + Phosphoenolpyruvate [cytosol] → D-Mannose 6-phosphate [cytosol] + pyruvate [cytosol] | several | - | unknown genes and g.2193.peg.1341 and unknown gene and g.2193.peg.1465 | -
METALAabc: L-methionyl-L-alanine transport via ABC system | ATP [cytosol] + H2O [cytosol] + L-methionyl-L-alanine [extracellular space] → ADP [cytosol] + H+ [cytosol] + L-methionyl-L-alanine [cytosol] + phosphate [cytosol] | several | - | (g.2193.peg.390 or g.2193.peg.1622) or g.2193.peg.593 or g.2193.peg.28 or (g.2193.peg.1656 or g.2193.peg.1679 or g.2193.peg.172 or g.2193.peg.1018) | -
METDabc: D-methionine transport via ABC system | ATP [cytosol] + H2O [cytosol] + D-Methionine [extracellular space] → ADP [cytosol] + H+ [cytosol] + D-Methionine [cytosol] + phosphate [cytosol] | several | - | (g.2193.peg.439 or g.2193.peg.178) and (g.2193.peg.790 or g.2193.peg.168 or g.2193.peg.1609 or g.2193.peg.1767) and unknown gene | -
METSOX1abc: L-methionine S-oxide transport via ABC system | ATP [cytosol] + H2O [cytosol] + L-Methionine Sulfoxide [extracellular space] → ADP [cytosol] + H+ [cytosol] + L-Methionine Sulfoxide [cytosol] + phosphate [cytosol] | several | - | (g.2193.peg.168 or g.2193.peg.790 or g.2193.peg.1767 or g.2193.peg.1609) and unknown gene and (g.2193.peg.178 or g.2193.peg.439) | -
METSOXR1r: L-methionine-S-oxide reductase, reversible | L-Methionine Sulfoxide + Reduced thioredoxin ⇌ H2O + L-methionine + Oxidized thioredoxin | cytosol | - | g.2193.peg.1774 | -
METSOX2abc: L-methionine R-oxide transport via ABC system | ATP [cytosol] + H2O [cytosol] + L-methionine-R-sulfoxide [extracellular space] → ADP [cytosol] + H+ [cytosol] + L-methionine-R-sulfoxide [cytosol] + phosphate [cytosol] | several | - | (g.2193.peg.178 or g.2193.peg.439) and unknown gene and (g.2193.peg.1609 or g.2193.peg.1767 or g.2193.peg.790 or g.2193.peg.168) | -
METabc: L-methionine transport via ABC system | ATP [cytosol] + H2O [cytosol] + L-methionine [extracellular space] → ADP [cytosol] + H+ [cytosol] + L-methionine [cytosol] + phosphate [cytosol] | several | - | (g.2193.peg.439 or g.2193.peg.178) and unknown gene and (g.2193.peg.1609 or g.2193.peg.1767 or g.2193.peg.790 or g.2193.peg.168) | -
MG2abc: magnesium transport via ABC system | ATP [cytosol] + H2O [cytosol] + magnesium [extracellular space] → ADP [cytosol] + H+ [cytosol] + magnesium [cytosol] + phosphate [cytosol] | several | 3.6.3.2 | unknown gene | -
MNLpts: mannitol transport via PEP:Pyr PTS | D-Mannitol [extracellular space] + Phosphoenolpyruvate [cytosol] → D-Mannitol 1-phosphate [cytosol] + pyruvate [cytosol] | several | - | unknown genes and g.2193.peg.1465 and g.2193.peg.1341 | -
MNabc: manganese transport via ABC system | ATP [cytosol] + H2O [cytosol] + Mn2+ [extracellular space] → ADP [cytosol] + H+ [cytosol] + Mn2+ [cytosol] + phosphate [cytosol] | several | 3.6.3.35 | g.2193.peg.712 and g.2193.peg.130 and g.2193.peg.830 and g.2193.peg.588 | -
MNt2: manganese transport in via proton symport | H+ [extracellular space] + Mn2+ [extracellular space] → H+ [cytosol] + Mn2+ [cytosol] | several | - | g.2193.peg.863 | -
MOPSabc: MOPS transport via ABC system | ATP [cytosol] + H2O [cytosol] + 3-(n-Morpholino)Propanesulfonic Acid [extracellular space] → ADP [cytosol] + H+ [cytosol] + 3-(n-Morpholino)Propanesulfonic Acid [cytosol] + phosphate [cytosol] | several | - | g.2193.peg.1611 and unknown genes | -
MSO3abc: methanesulfonate transport via ABC system (periplasm) | ATP [cytosol] + H2O [cytosol] + methanesulfonate [extracellular space] → ADP [cytosol] + H+ [cytosol] + methanesulfonate [cytosol] + phosphate [cytosol] | several | - | g.2193.peg.1611 and unknown genes | -
NACt2r: Nicotinic acid transport by proton symport reversible | H+ [cytosol] + Nicotinate [cytosol] ⇌ H+ [extracellular space] + Nicotinate [extracellular space] | several | - | - | -
NAt3: sodium transport out via proton antiport | H+ [extracellular space] + Sodium [cytosol] → H+ [cytosol] + Sodium [extracellular space] | several | - | g.2193.peg.1239 or g.2193.peg.1317 | -
NH4tb: Transport of Ammonium ion | Ammonium [extracellular space] ⇌ Ammonium [cytosol] | several | - | - | -
NO3t7: nitrate transport in via nitrite antiport | Nitrite [cytosol] + Nitrate [extracellular space] → Nitrite [extracellular space] + Nitrate [cytosol] | several | - | - | -
O2t: O2 Transport (Diffusion) | O2 [extracellular space] ⇌ O2 [cytosol] | several | - | unknown gene | -
OAAt2r: Oxaloacetate transport in via proton symport reversible | H+ [extracellular space] + Oxaloacetate [extracellular space] ⇌ H+ [cytosol] + Oxaloacetate [cytosol] | several | - | - | -
OCDCAt2: Octadecanoate transport via proton symport | H+ [extracellular space] + octadecanoate (n-C18:0) [extracellular space] → H+ [cytosol] + octadecanoate (n-C18:0) [cytosol] | several | - | unknown gene | -
PBt: Lead (Pb+2) ABC transporter | ATP [cytosol] + H2O [cytosol] + Lead [cytosol] → ADP [cytosol] + H+ [cytosol] + Lead [extracellular space] + phosphate [cytosol] | several | - | g.2193.peg.1778 or g.2193.peg.1180 | -
PHEt2r: L-phenylalanine reversible transport via proton symport | H+ [extracellular space] + L-phenylalanine [extracellular space] ⇌ H+ [cytosol] + L-phenylalanine [cytosol] | several | - | - | -
PIMEtr: pimelate transport via diffusion, reversible | Pimelate [extracellular space] ⇌ Pimelate [cytosol] | several | - | 546273.3.peg.65 | -
PIabc: phosphate transport via ABC system | ATP [cytosol] + H2O [cytosol] + phosphate [extracellular space] → ADP [cytosol] + H+ [cytosol] + 2 phosphate [cytosol] | several | 3.6.3.27 | - | -
PIt6b: Transport of Orthophosphate | H+ [extracellular space] + phosphate [extracellular space] ⇌ H+ [cytosol] + phosphate [cytosol] | several | - | g.2193.peg.341 | -
PPAt2r: Propionate transport via proton symport reversible | H+ [cytosol] + propionate [cytosol] ⇌ H+ [extracellular space] + propionate [extracellular space] | several | - | - | -
PPIt2e: Diphosphate export via proton symport | H+ [cytosol] + Diphosphate [cytosol] → H+ [extracellular space] + Diphosphate [extracellular space] | several | - | g.2193.peg.341 | -
PROt4r: proline transporter | Sodium [extracellular space] + L-proline [extracellular space] ⇌ Sodium [cytosol] + L-proline [cytosol] | several | - | g.2193.peg.326 | -
PTRCORNt7: putrescine/ornithine antiporter | Ornithine [cytosol] + Putrescine [extracellular space] ⇌ Ornithine [extracellular space] + Putrescine [cytosol] | several | - | g.2193.peg.1313 | -
PTRCt2: putrescine transport in via proton symport | H+ [extracellular space] + Putrescine [extracellular space] → H+ [cytosol] + Putrescine [cytosol] | several | - | g.2193.peg.1313 | -
PYDAMabc: Pyridoxamine transport via ECF transporter | ATP [cytosol] + H2O [cytosol] + Pyridoxamine [extracellular space] → ADP [cytosol] + H+ [cytosol] + phosphate [cytosol] + Pyridoxamine [cytosol] | several | - | - | -
PYDXNabc: Pyridoxine transport via ECF transporter | ATP [cytosol] + H2O [cytosol] + Pyridoxine [extracellular space] → ADP [cytosol] + H+ [cytosol] + phosphate [cytosol] + Pyridoxine [cytosol] | several | - | - | -
PYDXabc: Pyridoxal transport via ECF transporter | ATP [cytosol] + H2O [cytosol] + Pyridoxal [extracellular space] → ADP [cytosol] + H+ [cytosol] + phosphate [cytosol] + Pyridoxal [cytosol] | several | - | - | -
SALCpts: salicin transport via PEP:Pyr PTS | Phosphoenolpyruvate [cytosol] + Salicin [extracellular space] → pyruvate [cytosol] + Salicin 6-phosphate [cytosol] | several | - | g.2193.peg.1341 and unknown gene and g.2193.peg.1465 and unknown genes | -
SBTpts: D sorbitol transport via PEPPyr PTS | Phosphoenolpyruvate [cytosol] + D-glucitol [extracellular space] → pyruvate [cytosol] + D-Sorbitol 6-phosphate [cytosol] | several | - | unknown genes and g.2193.peg.1341 and g.2193.peg.1465 and unknown gene | -
SERt2r: L-serine reversible transport via proton symport | H+ [extracellular space] + L-serine [extracellular space] ⇌ H+ [cytosol] + L-serine [cytosol] | several | - | g.2193.peg.1322 | -
SHEMEabc: Siroheme transport via ABC system | ATP [cytosol] + H2O [cytosol] + Siroheme [extracellular space] → ADP [cytosol] + H+ [cytosol] + phosphate [cytosol] + Siroheme [cytosol] | several | - | - | -
SO4t2: sulfate transport in via proton symport | H+ [extracellular space] + sulfate [extracellular space] ⇌ H+ [cytosol] + sulfate [cytosol] | several | - | g.2193.peg.1632 | -
SPMDabc: spermidine transport via ABC system | ATP [cytosol] + H2O [cytosol] + Spermidine [extracellular space] → ADP [cytosol] + H+ [cytosol] + phosphate [cytosol] + Spermidine [cytosol] | several | 3.6.3.31 | unknown gene | -
SUCCt2r: succinate transport via proton symport | H+ [extracellular space] + Succinate [extracellular space] ⇌ H+ [cytosol] + Succinate [cytosol] | several | - | - | -
SUCpts: sucrose transport via PEP:Pyr PTS | Phosphoenolpyruvate [cytosol] + Sucrose [extracellular space] → pyruvate [cytosol] + Sucrose 6-phosphate [cytosol] | several | - | g.2193.peg.1465 and g.2193.peg.1341 and unknown genes | -
SULFACabc: sulfoacetate transport via ABC system | ATP [cytosol] + H2O [cytosol] + sulfoacetate [extracellular space] → ADP [cytosol] + H+ [cytosol] + phosphate [cytosol] + sulfoacetate [cytosol] | several | - | unknown genes and g.2193.peg.1611 | -
TAURabc: taurine transport via ABC system | ATP [cytosol] + H2O [cytosol] + Taurine [extracellular space] → ADP [cytosol] + H+ [cytosol] + phosphate [cytosol] + Taurine [cytosol] | several | 3.6.3.36 | unknown genes and g.2193.peg.1611 | -
THMabc: thiamine transport via ABC system | ATP [cytosol] + H2O [cytosol] + Thiamin [extracellular space] → ADP [cytosol] + H+ [cytosol] + phosphate [cytosol] + Thiamin [cytosol] | several | - | - | -
THRt2r: L-threonine reversible transport via proton symport | H+ [extracellular space] + L-threonine [extracellular space] ⇌ H+ [cytosol] + L-threonine [cytosol] | several | - | - | -
TREpts: trehalose transport via PEP:Pyr PTS | Phosphoenolpyruvate [cytosol] + Trehalose [extracellular space] → pyruvate [cytosol] + alpha,alpha-Trehalose 6-phosphate [cytosol] | several | 2.7.1.69 | unknown gene and g.2193.peg.1465 and unknown gene and g.2193.peg.1341 | -
TRPt2r: L-tryptophan reversible transport via proton symport | H+ [extracellular space] + L-tryptophan [extracellular space] ⇌ H+ [cytosol] + L-tryptophan [cytosol] | several | - | unknown gene | -
TTDCAt2: Tetradecanoate transport via proton symport | H+ [extracellular space] + tetradecanoate (n-C14:0) [extracellular space] → H+ [cytosol] + tetradecanoate (n-C14:0) [cytosol] | several | - | unknown gene | -
TYRt2r: L-tyrosine reversible transport via proton symport | H+ [extracellular space] + L-tyrosine [extracellular space] ⇌ H+ [cytosol] + L-tyrosine [cytosol] | several | - | - | -
URAt2: uracil transport in via proton symport | H+ [extracellular space] + uracil [extracellular space] → H+ [cytosol] + uracil [cytosol] | several | - | g.2193.peg.298 | -
VALabc: L-valine transport via ABC system | ATP [cytosol] + H2O [cytosol] + L-valine [extracellular space] → ADP [cytosol] + H+ [cytosol] + phosphate [cytosol] + L-valine [cytosol] | several | - | g.2193.peg.1130 or g.2193.peg.1169 or g.2193.peg.1732 or g.2193.peg.1474 or g.2193.peg.1063 | -
VALt2r: L-valine reversible transport via proton symport | H+ [extracellular space] + L-valine [extracellular space] ⇌ H+ [cytosol] + L-valine [cytosol] | several | - | g.2193.peg.1858 | -
XANt2r: xanthine transport in via proton symport | H+ [extracellular space] + Xanthine [extracellular space] ⇌ H+ [cytosol] + Xanthine [cytosol] | several | - | g.2193.peg.572 or g.2193.peg.927 | -
ZNabc: zinc transport via ABC system | ATP [cytosol] + H2O [cytosol] + Zinc [extracellular space] → ADP [cytosol] + H+ [cytosol] + phosphate [cytosol] + Zinc [cytosol] | several | 3.6.3.5 | g.2193.peg.179 and g.2193.peg.485 and g.2193.peg.394 | -
r1144: Major Facilitator (Mfs) Tcdb:2.A.18.6.3 | L-glutamate(1-) [extracellular space] + Sodium [extracellular space] → L-glutamate(1-) [cytosol] + Sodium [cytosol] | several | - | g.2193.peg.1591 or g.2193.peg.1048 | -
r2137: Major Facilitator(MFS) TCDB:2.A.1.14.6 | Chloride [extracellular space] ⇌ Chloride [cytosol] | several | - | g.2193.peg.1744 | -
Cuabc: Copper transport via ABC system | ATP [cytosol] + Cu2+ [extracellular space] + H2O [cytosol] → ADP [cytosol] + Cu2+ [cytosol] + H+ [cytosol] + phosphate [cytosol] | several | 3.6.3.4 | g.2193.peg.198 or g.2193.peg.1778 or g.2193.peg.1180 | -
Cut1: Copper export via ATPase | ATP [cytosol] + Cu2+ [cytosol] + H2O [cytosol] → ADP [cytosol] + Cu2+ [extracellular space] + H+ [cytosol] + phosphate [cytosol] | several | 3.6.3, 3.6.3.4 | g.2193.peg.198 or g.2193.peg.1180 or g.2193.peg.1778 | -
RIBABCte: D-ribose transport out via ABC system | ATP [cytosol] + H2O [cytosol] + D-ribose [cytosol] → ADP [cytosol] + H+ [cytosol] + phosphate [cytosol] + D-ribose [extracellular space] | several | - | g.2193.peg.413 and g.2193.peg.194 and g.2193.peg.39 and g.2193.peg.429 | -
RIBabc: D-ribose transport via ABC system | ATP [cytosol] + H2O [cytosol] + D-ribose [extracellular space] → ADP [cytosol] + H+ [cytosol] + phosphate [cytosol] + D-ribose [cytosol] | several | 3.6.3.17 | g.2193.peg.429 and g.2193.peg.39 and g.2193.peg.413 and g.2193.peg.194 | -

Genes: g.2193.peg.1465, g.2193.peg.1341, g.2193.peg.460, g.2193.peg.1724, g.2193.peg.773, g.2193.peg.390, g.2193.peg.1622, g.2193.peg.593, g.2193.peg.28, g.2193.peg.1679, g.2193.peg.172, g.2193.peg.1018, g.2193.peg.1656, g.2193.peg.697, g.2193.peg.1296, g.2193.peg.97, g.2193.peg.1611, g.2193.peg.1778, g.2193.peg.1180, g.2193.peg.198, g.2193.peg.1322, g.2193.peg.39, g.2193.peg.429, g.2193.peg.194, g.2193.peg.413, g.2193.peg.947, g.2193.peg.1505, g.2193.peg.816, g.2193.peg.1337, g.2193.peg.78, g.2193.peg.567, g.2193.peg.1419, g.2193.peg.209, g.2193.peg.1591, g.2193.peg.1335, g.2193.peg.1042, g.2193.peg.1827, g.2193.peg.1130, g.2193.peg.1169, g.2193.peg.1732, g.2193.peg.1474, g.2193.peg.1063, g.2193.peg.1858, g.2193.peg.906, g.2193.peg.1064, g.2193.peg.1394, g.2193.peg.250, g.2193.peg.1738, g.2193.peg.1188, g.2193.peg.439, g.2193.peg.178, g.2193.peg.790, g.2193.peg.168, g.2193.peg.1609, g.2193.peg.1767, g.2193.peg.1774, g.2193.peg.712, g.2193.peg.130, g.2193.peg.830, g.2193.peg.588, g.2193.peg.863, g.2193.peg.1239, g.2193.peg.1317, 546273.3.peg.65, g.2193.peg.341, g.2193.peg.326, g.2193.peg.1313, g.2193.peg.1632, g.2193.peg.298, g.2193.peg.572, g.2193.peg.927, g.2193.peg.179, g.2193.peg.485, g.2193.peg.394, g.2193.peg.1048, g.2193.peg.1744